One subsystem of KBase model GCF_000023285.1, a genome-scale metabolic model of Capnocytophaga ochracea DSM 7271: 18 reactions and 11 genes.
The model file names no subsystems; reactions are grouped by the subsystem or pathway that their identifiers have in BiGG, VMH, KEGG or MetaCyc, so a group may be only a fragment of its pathway.

1. phosphoenolpyruvate:D-arabinose-5-phosphate C-(1-carboxyvinyl)transferase (phosphate-hydrolysing, 2-carboxy-2-oxoethyl-forming), EC 2.5.1.55, 4.1.2.16
   H2O + Phosphoenolpyruvate + D-Arabinose5-phosphate -> Phosphate + 3-Deoxy-D-manno-octulosonate8-phosphate  (cytosol)
   Genes: kdsA [COCH_RS10415]
   KEGG R03254

2. 3-Deoxy-D-manno-octulosonate-8-phosphate 8-phosphohydrolase, EC 3.1.3.45
   H2O + 3-Deoxy-D-manno-octulosonate8-phosphate -> Phosphate + KDO  (cytosol)
   Genes: COCH_RS08120
   KEGG R03350

3. CTP:3-deoxy-D-manno-octulosonate cytidylyltransferase, EC 2.7.7.38
   CTP + KDO -> PPi + H+ + CMP-KDO  (cytosol)
   Genes: kdsB [COCH_RS00140]
   KEGG R03351

4. CMP-3-deoxy-D-manno-oct-2-ulosonate:(KDO)-lipid IVA 3-deoxy-D-manno-oct-2-ulosonate transferase, EC 2.4.99.13
   CMP-KDO + KDO-lipid IV(A) <-> CMP + H+ + kdo2-lipid iva  (cytosol)
   Genes: COCH_RS03485
   KEGG R06285

5. Endotoxin Synthesis (lauroyl transferase), EC 2.3.1.-, 2.3.1.241
   kdo2-lipid iva + Dodecanoyl-ACP -> Lauroyl-KDO2-lipid IV(A) + ACP  (cytosol)
   Genes: COCH_RS01515
   KEGG R05146

6. Endotoxin Synthesis (myristoyl transferase), EC 2.3.1.-
   Lauroyl-KDO2-lipid IV(A) + Myristoyl-ACP -> kdo2-lipid a + ACP  (cytosol)
   KEGG R05075

7. CMP-3-deoxy-D-manno-oct-2-ulosonate:lipid IVA 3-deoxy-D-manno-oct-2-ulosonate transferase, EC 2.4.99.12
   CMP-KDO + Lipid IV(A) <-> CMP + H+ + KDO-lipid IV(A)  (cytosol)
   Genes: COCH_RS03485
   KEGG R04658

8. (R)-3-Hydroxytetradecanoly-[acyl-carrier-protein]:UDP-N-acetyl-glucosamine 3-O-(3-hydroxytetradecanoyl)transferase, EC 2.3.1.129
   UDP-N-acetylglucosamine + H+ + HMA -> UDP-3-O-(beta-hydroxymyristoyl)-N-acetylglucosamine + ACP  (cytosol)
   Genes: lpxA [COCH_RS08835]
   KEGG R04567

9. UDP-3-O-[(3R)-3-hydroxymyristoyl]-N-acetylglucosamine amidohydrolase, EC 3.5.1.108
   H2O + UDP-3-O-(beta-hydroxymyristoyl)-N-acetylglucosamine -> Acetate + UDP-3-O-(beta-hydroxymyristoyl)-D-glucosamine  (cytosol)
   KEGG R04587

10. (3R)-3-hydroxymyristoyl-[acyl-carrier protein]:UDP-3-O-[(3R)-3-hydroxymyristoyl]-alpha-D-glucosamine N-acetyltransferase, EC 2.3.1.191
   UDP-3-O-(beta-hydroxymyristoyl)-D-glucosamine + HMA -> UDP-2,3-bis(3-hydroxytetradecanoyl)glucosamine + ACP  (cytosol)
   Genes: COCH_RS08845 and lpxD [COCH_RS08825]
   KEGG R04550

11. UDP-2,3-bis(3-hydroxytetradecanoyl)glucosamine:2,3-bis-(3-hydroxytetradecanoyl)-alpha-D-glucosaminyl-1-phosphate 2,3-bis(3-hydroxytetradecanoyl)-glucosaminyltransferase, EC 2.4.1.182
   UDP-2,3-bis(3-hydroxytetradecanoyl)glucosamine + Lipid X <-> UDP + Lipid A disaccharide  (cytosol)
   Genes: lpxB [COCH_RS11075]
   KEGG R04606

12. ATP:2,3,2',3'-tetrakis(3-hydroxytetradecanoyl)-D-glucosaminyl-beta-D-1,6-glucosaminyl-alpha-phosphate 4-O'-phosphotransferase, EC 2.7.1.130
   ATP + Lipid A disaccharide <-> ADP + H+ + Lipid IV(A)  (cytosol)
   Genes: lpxK [COCH_RS00905]
   KEGG R04657

13. UDP-2,3-bis[(3R)-3-hydroxymyristoyl]-alpha-D-glucosamine 2,3-bis[(3R)-3-hydroxymyristoyl]-beta-D-glucosaminyl 1-phosphate phosphohydrolase, EC 3.6.1.54
   H2O + UDP-2,3-bis(3-hydroxytetradecanoyl)glucosamine -> 2 H+ + UMP + Lipid X  (cytosol)
   Genes: COCH_RS03120
   KEGG R04549

14. D-glycero-beta-D-manno-heptose-7-phosphate aldose-ketose-isomerase, EC 5.3.1.28
   Sedoheptulose7-phosphate -> D-Glycero-D-manno-heptose7-phosphate  (cytosol)
   KEGG R09768

15. ATP:D-glycero-beta-D-manno-heptose 7-phosphate 1-phosphotransferase, EC 2.7.1.167
   ATP + D-Glycero-D-manno-heptose7-phosphate -> ADP + H+ + D-Glycero-D-manno-heptose1-7-bisphosphate  (cytosol)
   KEGG R05646

16. D-glycero-beta-D-manno-heptose 1,7-bisphosphate 7-phosphohydrolase, EC 3.1.3.82
   H2O + D-Glycero-D-manno-heptose1-7-bisphosphate -> Phosphate + D-Glycero-D-manno-heptose1-phosphate  (cytosol)
   KEGG R05647

17. ATP:D-glycero-beta-D-manno-heptose 1-phosphate adenylyltransferase, EC 2.7.7.70
   ATP + D-Glycero-D-manno-heptose1-phosphate -> PPi + ADP-D-glycero-D-manno-heptose  (cytosol)
   KEGG R05644

18. ADP-D-glycero-D-manno-heptose 6-epimerase, EC 5.1.3.20
   ADP-D-glycero-D-manno-heptose -> ADP-L-glycero-D-manno-heptose  (cytosol)
   KEGG R05176

Subsystem: Lipopolysaccharide biosynthesis